Pathway: Teichoic acid biosynthesis - Streptococcus agalactiae 09mas018883
KEGG pathway sagm00552
Organism: Streptococcus agalactiae 09mas018883 (Prokaryotes > Bacteria > Bacilli > Streptococcus)
Derived from the reference map by orthology, which does not show that the pathway is active here.
Class: Metabolism > Glycan biosynthesis and metabolism

Reactions:
  CDP-choline + (FucNAc4N)1 (GalNAc)2 (Glc)1 (Rib-ol)1 (P)1 (PP-Und)1 => (Cho)1 (FucNAc4N)1 (GalNAc)2 (Glc)1 (Rib-ol)1 (P)2 (PP-Und)1. CDP-choline + G13199 <=> CMP + G13200 (R12821, EC 2.7.8.-). Catalysed by lipopolysaccharide cholinephosphotransferase: BSA_15000.
  di-trans,poly-cis-Undecaprenyl diphosphate => di-trans,poly-cis-Undecaprenyl phosphate. di-trans,poly-cis-Undecaprenyl diphosphate + H2O <=> di-trans,poly-cis-Undecaprenyl phosphate + Orthophosphate (R05627, EC 3.6.1.27). Catalysed by undecaprenyl-diphosphatase: BSA_1900; undecaprenyl-diphosphatase: BSA_14830.
  D-Alanine + (DAG)1 (Glc)2 (GlcNAc)1 (Gro)2 (*)1 (P)2 => (Ala)1 (DAG)1 (Glc)2 (GlcNAc)1 (Gro)2 (*)1 (P)2. ATP + D-Alanine + G13185 <=> AMP + Diphosphate + G13186 (R12812, EC 6.1.1.13). Catalysed by D-alanine--poly(phosphoribitol) ligase subunit 1: BSA_18620; membrane protein involved in D-alanine export: BSA_18610; D-alanine transfer protein: BSA_18590; D-alanine--poly(phosphoribitol) ligase subunit 2: BSA_18600.
  D-Alanine + (DAG)1 (Gal)2 (Glc)1 (Gro)2 (*)1 (P)2 => (Ala)1 (DAG)1 (Gal)2 (Glc)1 (Gro)2 (*)1 (P)2. ATP + D-Alanine + G13192 <=> AMP + Diphosphate + G13193 (R12904, EC 6.1.1.13). Catalysed by D-alanine--poly(phosphoribitol) ligase subunit 1: BSA_18620; membrane protein involved in D-alanine export: BSA_18610; D-alanine transfer protein: BSA_18590; D-alanine--poly(phosphoribitol) ligase subunit 2: BSA_18600.
  UDP-N-acetyl-D-glucosamine + di-trans,poly-cis-Undecaprenyl phosphate => N-Acetyl-alpha-D-glucosaminyl-diphospho-ditrans,octacis-undecaprenol. UDP-N-acetyl-D-glucosamine + di-trans,poly-cis-Undecaprenyl phosphate <=> N-Acetyl-alpha-D-glucosaminyl-diphospho-ditrans,octacis-undecaprenol + UMP (R12859, EC 2.7.8.33). Catalysed by UDP-GlcNAc:undecaprenyl-phosphate/decaprenyl-phosphate GlcNAc-1-phosphate transferase: BSA_1920.
  PolyGroP-WTA + UDP-D-glucose => alpha-Glycosylated WTA. n UDP-D-glucose + PolyGroP-WTA <=> n UDP + alpha-Glycosylated WTA (R12862, EC 2.4.1.52). Catalysed by poly(glycerol-phosphate) alpha-glucosyltransferase: BSA_15290.
  D-Alanine + alpha-Glycosylated WTA => (Ala)1 (Glc)1 (GlcNAc)1 (Gro)2 (ManNAc)1 (*)1 (P)2 (PP-Und)1. ATP + D-Alanine + alpha-Glycosylated WTA <=> AMP + Diphosphate + G13180 (R12863, EC 6.1.1.13). Catalysed by D-alanine--poly(phosphoribitol) ligase subunit 1: BSA_18620; membrane protein involved in D-alanine export: BSA_18610; D-alanine transfer protein: BSA_18590; D-alanine--poly(phosphoribitol) ligase subunit 2: BSA_18600.
  D-Alanine + beta-Glycosylated WTA => (Ala)1 (Glc)1 (GlcNAc)1 (Gro)1 (ManNAc)1 (Rib-ol)2 (*)1 (P)3 (PP-Und)1. ATP + D-Alanine + beta-Glycosylated WTA <=> AMP + Diphosphate + G13171 (R12867, EC 6.1.1.13). Catalysed by D-alanine--poly(phosphoribitol) ligase subunit 1: BSA_18620; membrane protein involved in D-alanine export: BSA_18610; D-alanine transfer protein: BSA_18590; D-alanine--poly(phosphoribitol) ligase subunit 2: BSA_18600.
  D-Alanine + alpha-O-GlcNAcylated WTA => (Ala)1 (GlcNAc)2 (Gro)2 (ManNAc)1 (Rib-ol)1 (*)1 (P)3 (PP-Und)1. ATP + D-Alanine + alpha-O-GlcNAcylated WTA <=> AMP + Diphosphate + G13175 (R12871, EC 6.1.1.13). Catalysed by D-alanine--poly(phosphoribitol) ligase subunit 1: BSA_18620; membrane protein involved in D-alanine export: BSA_18610; D-alanine transfer protein: BSA_18590; D-alanine--poly(phosphoribitol) ligase subunit 2: BSA_18600.
  D-Alanine + beta-O-GlcNAcylated WTA => (Ala)1 (GlcNAc)2 (Gro)2 (ManNAc)1 (Rib-ol)1 (*)1 (P)3 (PP-Und)1. ATP + D-Alanine + beta-O-GlcNAcylated WTA <=> AMP + Diphosphate + G13177 (R12873, EC 6.1.1.13). Catalysed by D-alanine--poly(phosphoribitol) ligase subunit 1: BSA_18620; membrane protein involved in D-alanine export: BSA_18610; D-alanine transfer protein: BSA_18590; D-alanine--poly(phosphoribitol) ligase subunit 2: BSA_18600.
  D-Alanine + (GlcNAc)2 (Gro)2 (ManNAc)1 (Rib-ol)1 (*)1 (P)3 (PP-Und)1 => (Ala)1 (GlcNAc)2 (Gro)2 (ManNAc)1 (Rib-ol)1 (*)1 (P)3 (PP-Und)1. ATP + D-Alanine + G13178 <=> AMP + Diphosphate + G13179 (R12875, EC 6.1.1.13). Catalysed by D-alanine--poly(phosphoribitol) ligase subunit 1: BSA_18620; membrane protein involved in D-alanine export: BSA_18610; D-alanine transfer protein: BSA_18590; D-alanine--poly(phosphoribitol) ligase subunit 2: BSA_18600.
  Phosphatidylglycerol + Glc2-DAG => GroP-Glc2DAG. Phosphatidylglycerol + Glc2-DAG <=> 1,2-Diacyl-sn-glycerol + GroP-Glc2DAG (R12900, EC 2.7.8.20). Catalysed by lipoteichoic acid synthase: BSA_14620.
  Phosphatidylglycerol + GroP-Glc2DAG => Polyglycerolphosphate lipoteichoic acid. n Phosphatidylglycerol + GroP-Glc2DAG <=> n 1,2-Diacyl-sn-glycerol + Polyglycerolphosphate lipoteichoic acid (R12901). Catalysed by lipoteichoic acid synthase: BSA_14620.
  UDP-D-glucose + 1,2-Diacyl-sn-glycerol => alpha-Glc-DAG. UDP-D-glucose + 1,2-Diacyl-sn-glycerol <=> UDP + alpha-Glc-DAG (R12902, EC 2.4.1.337). Catalysed by 1,2-diacylglycerol 3-alpha-glucosyltransferase: BSA_8000.
  Phosphatidylglycerol + GroP-Gal-Glc-DAG => Polyglycerolphosphate lipoteichoic acid. n Phosphatidylglycerol + GroP-Gal-Glc-DAG <=> n 1,2-Diacyl-sn-glycerol + Polyglycerolphosphate lipoteichoic acid (R12813). Catalysed by lipoteichoic acid synthase: BSA_14620.

Other genes on the map:
  BSA_4470: Cell envelope-associated transcriptional attenuator LytR-CpsA-Psr, subfamily F2 (as in PMID19099556) [K01005; EC 2.7.8.-]
  BSA_12530: Exopolysaccharide biosynthesis transcriptional activator EpsA [K01005; EC 2.7.8.-]
  BSA_6540: Cell envelope-associated transcriptional attenuator LytR-CpsA-Psr, subfamily F1 (as in PMID19099556) [K01005; EC 2.7.8.-]
